# Vitamin B6 metabolism - Streptomyces sp. CdTB01
KEGG pathway scx00750
Organism: Streptomyces sp. CdTB01 (Prokaryotes > Bacteria > Actinomycetota > Streptomyces)
Genes are placed on KEGG's reference pathway by orthology. The organism may not use every step.
Class: Metabolism > Metabolism of cofactors and vitamins

## Reactions
  2-Oxo-3-hydroxy-4-phosphobutanoate <=> O-Phospho-4-hydroxy-L-threonine. O-Phospho-4-hydroxy-L-threonine + 2-Oxoglutarate <=> 2-Oxo-3-hydroxy-4-phosphobutanoate + L-Glutamate (R05085, EC 2.6.1.52). Catalysed by phosphoserine aminotransferase: AS200_25695.
  Pyridoxine phosphate => Pyridoxal phosphate. Pyridoxine phosphate + Oxygen <=> Hydrogen peroxide + Pyridoxal phosphate (R00278, EC 1.4.3.5). Catalysed by pyridoxamine 5'-phosphate oxidase: AS200_25780, AS200_25980.
  D-Ribose 5-phosphate + D-Glyceraldehyde 3-phosphate + L-Glutamine => Pyridoxal phosphate. D-Ribose 5-phosphate + D-Glyceraldehyde 3-phosphate + L-Glutamine <=> Pyridoxal phosphate + L-Glutamate + 3 H2O + Orthophosphate (R10089, EC 4.3.3.6). Catalysed by pyridoxal 5'-phosphate synthase pdxS subunit: AS200_36060; pyridoxal 5'-phosphate synthase pdxT subunit: AS200_36065.
  O-Phospho-4-hydroxy-L-threonine => 4-Hydroxy-L-threonine. O-Phospho-4-hydroxy-L-threonine + H2O <=> 4-Hydroxy-L-threonine + Orthophosphate (R05086, EC 4.2.3.1). Catalysed by threonine synthase: AS200_16720, AS200_25435.
  Pyridoxine <=> Pyridoxal. Pyridoxine + NADP+ <=> Pyridoxal + NADPH + H+ (R01708, EC 1.1.1.65). Catalysed by pyridoxine 4-dehydrogenase: AS200_01700.
  Pyridoxine <=> Pyridoxal. Pyridoxine + Oxygen <=> Pyridoxal + Hydrogen peroxide (R01711, EC 1.4.3.5). Catalysed by pyridoxamine 5'-phosphate oxidase: AS200_25780, AS200_25980.
  Pyridoxamine phosphate => Pyridoxal phosphate. Pyridoxamine phosphate + H2O + Oxygen <=> Pyridoxal phosphate + Ammonia + Hydrogen peroxide (R00277, EC 1.4.3.5). Catalysed by pyridoxamine 5'-phosphate oxidase: AS200_25780, AS200_25980.
  Pyridoxamine <=> Pyridoxal. Pyridoxamine + H2O + Oxygen <=> Pyridoxal + Ammonia + Hydrogen peroxide (R01710, EC 1.4.3.5). Catalysed by pyridoxamine 5'-phosphate oxidase: AS200_25780, AS200_25980.

## Modules complete in this genome
  Pyridoxal phosphate biosynthesis, R5P + glyceraldehyde-3P + glutamine => pyridoxal-P (M00916)
